# Cardiolipin Biosynthesis CL(16:1(9Z)/22:5(4Z,7Z,10Z,13Z,16Z)/22:5(4Z,7Z,10Z,13Z,16Z)/16:0) (SMP0027828, PW028705)

Organism: Homo sapiens
Category: Metabolite Pathway / Metabolic

## Summary
Cardiolipin (CL) is an important component of the inner mitochondrial membrane where it constitutes about 20% of the total lipid composition. It is essential for the optimal function of numerous enzymes that are involved in mitochondrial energy metabolism. (Wikipedia) Cardiolipin biosynthesis occurs mainly in the mitochondria, but there also exists an alternative synthesis route for CDP-diacylglycerol that takes place in the endoplasmic reticulum. This second route may supplement this pathway. All membrane-localized enzymes are coloured dark green in the image. First, dihydroxyacetone phosphate (or glycerone phosphate) from glycolysis is used by the cytosolic enzyme glycerol-3-phosphate dehydrogenase [NAD(+)] to synthesize sn-glycerol 3-phosphate. Second, the mitochondrial outer membrane enzyme glycerol-3-phosphate acyltransferase esterifies an acyl-group to the sn-1 position of sn-glycerol 3-phosphate to form 1-acyl-sn-glycerol 3-phosphate (lysophosphatidic acid or LPA). Third, the enzyme 1-acyl-sn-glycerol-3-phosphate acyltransferase converts LPA into phosphatidic acid (PA or 1,2-diacyl-sn-glycerol 3-phosphate) by esterifying an acyl-group to the sn-2 position of the glycerol backbone. PA is then transferred to the inner mitochondrial membrane to continue cardiolipin synthesis. Fourth, magnesium-dependent phosphatidate cytidylyltransferase catalyzes the conversion of PA into CDP-diacylglycerol. Fifth, CDP-diacylglycerol--glycerol-3-phosphate 3-phosphatidyltransferase synthesizes phosphatidylglycerophosphate (PGP). Sixth, phosphatidylglycerophosphatase and protein-tyrosine phosphatase dephosphorylates PGP to form phosphatidylglycerol (PG). Last, cardiolipin synthase catalyzes the synthesis of cardiolipin by transferring a phosphatidyl group from a second CDP-diacylglycerol to PG. It requires a divalent metal cation cofactor.

## Reactions
1. NADH + Dihydroxyacetone phosphate + Hydrogen Ion => NAD + Glycerol 3-phosphate; catalyst: Glycerol-3-phosphate dehydrogenase [NAD(+)], cytoplasmic (GPD1)
2. Palmitoleyl-CoA + Glycerol 3-phosphate => Coenzyme A + LPA(16:1(9Z)/0:0); catalyst: Glycerol-3-phosphate acyltransferase 1, mitochondrial (GPAM)
3. Osbondoyl-CoA + LPA(16:1(9Z)/0:0) => PA(16:1(9Z)/22:5(4Z,7Z,10Z,13Z,16Z)) + Coenzyme A; catalyst: 1-acyl-sn-glycerol-3-phosphate acyltransferase epsilon (AGPAT5)
4. PA(16:1(9Z)/22:5(4Z,7Z,10Z,13Z,16Z)) + Cytidine triphosphate => Pyrophosphate + CDP-DG(16:1(9Z)/22:5(4Z,7Z,10Z,13Z,16Z)); catalyst: Phosphatidate cytidylyltransferase 2 (CDS2); EC 2.7.7.41
5. Glycerol 3-phosphate + CDP-DG(16:1(9Z)/22:5(4Z,7Z,10Z,13Z,16Z)) => Cytidine monophosphate + PGP(16:1(9Z)/22:5(4Z,7Z,10Z,13Z,16Z)); catalyst: CDP-diacylglycerol--glycerol-3-phosphate 3-phosphatidyltransferase, mitochondrial (PGS1); EC 2.7.8.5
6. PGP(16:1(9Z)/22:5(4Z,7Z,10Z,13Z,16Z)) + Water => PG(16:1(9Z)/22:5(4Z,7Z,10Z,13Z,16Z)) + Phosphate; catalyst: Phosphatidylglycerophosphatase and protein-tyrosine phosphatase 1 (PTPMT1)
7. PG(16:1(9Z)/22:5(4Z,7Z,10Z,13Z,16Z)) + CDP-DG(22:5(4Z,7Z,10Z,13Z,16Z)/16:0) => Cytidine monophosphate + CL(16:1(9Z)/22:5(4Z,7Z,10Z,13Z,16Z)/22:5(4Z,7Z,10Z,13Z,16Z)/16:0); catalyst: Cardiolipin synthase (CRLS1)

## Linked pathways
Glycolysis via Dihydroxyacetone phosphate

## Proteins
Phosphatidate cytidylyltransferase 2 (CDS2, O95674); Cardiolipin synthase (CRLS1, Q9UJA2); CDP-diacylglycerol--glycerol-3-phosphate 3-phosphatidyltransferase, mitochondrial (PGS1, Q32NB8); Glycerol-3-phosphate acyltransferase 1, mitochondrial (GPAM, Q9HCL2); Glycerol-3-phosphate dehydrogenase [NAD(+)], cytoplasmic (GPD1, P21695); Phosphatidylglycerophosphatase and protein-tyrosine phosphatase 1 (PTPMT1, Q8WUK0); 1-acyl-sn-glycerol-3-phosphate acyltransferase epsilon (AGPAT5, Q9NUQ2)

## Metabolites
CDP-DG(16:1(9Z)/22:5(4Z,7Z,10Z,13Z,16Z)); CDP-DG(22:5(4Z,7Z,10Z,13Z,16Z)/16:0); CL(16:1(9Z)/22:5(4Z,7Z,10Z,13Z,16Z)/22:5(4Z,7Z,10Z,13Z,16Z)/16:0); Coenzyme A; Cytidine monophosphate; Cytidine triphosphate; Dihydroxyacetone phosphate; Glycerol 3-phosphate; Hydrogen Ion; LPA(16:1(9Z)/0:0); NAD; NADH; Osbondoyl-CoA; PA(16:1(9Z)/22:5(4Z,7Z,10Z,13Z,16Z)); PG(16:1(9Z)/22:5(4Z,7Z,10Z,13Z,16Z)); PGP(16:1(9Z)/22:5(4Z,7Z,10Z,13Z,16Z)); Palmitoleyl-CoA; Phosphate; Pyrophosphate; Water

## References
PMID 16678169, PMID 21173190, PMID 22409430, PMID 18238778, PMID 16460752, PMID 24549054, PMID 7772607, PMID 14702039, PMID 17974005